ROS detoxification in Enterococcus faecium E1573
Subsystem of AGORA2 Enterococcus faecium E1573, a genome-scale metabolic model of Enterococcus faecium E1573, version 2.01. It holds 3 reactions and 3 genes.

1. Superoxide Dismutase, EC 1.15.1.1
   2 H+ + 2 superoxide => Hydrogen peroxide + O2  (cytosol)
   Genes: OI5_RS17430

2. hydrogen peroxide reductase (thioredoxin), EC 1.11.1.7
   Hydrogen peroxide + Reduced thioredoxin => 2 H2O + Oxidized thioredoxin  (cytosol)
   Genes: OI5_RS09315

3. Hydrogen-Peroxide:Hydrogen-Peroxide Oxidoreductase Ec:1.11.1.6
   2 Hydrogen peroxide => 2 H2O + O2  (cytosol)
   Genes: OI5_RS19055

Genes: OI5_RS17430, OI5_RS09315, OI5_RS19055